Nucleotide metabolism - Micrococcus sp. HOU01
KEGG pathway micu01232
Organism: Micrococcus sp. HOU01 (Prokaryotes > Bacteria > Actinomycetota > Micrococcus)
The steps and any description are KEGG's general ones. This genome's genes are matched to them by orthology.
Only part of this genome's gene assignments is listed here.
Class: Pathway map

Deoxyribonucleotide biosynthesis, ADP/GDP/CDP/UDP => dATP/dGTP/dCTP/dUTP (module M00053, complete in this genome):
(1) ADP => dADP. dADP + Thioredoxin disulfide + H2O <=> Thioredoxin + ADP (R02017, EC 1.17.4.1). Catalysed by ribonucleoside-diphosphate reductase alpha chain: nrdE (SOY78_07420); ribonucleoside-diphosphate reductase beta chain: nrdF (SOY78_07390).
(2) dADP <=> dATP. ATP + dADP <=> ADP + dATP (R01137, EC 2.7.4.6). Catalysed by nucleoside-diphosphate kinase: ndk (SOY78_07575).
(3) New starting compound: GDP => dGDP. dGDP + Thioredoxin disulfide + H2O <=> GDP + Thioredoxin (R02019, EC 1.17.4.1). Catalysed by ribonucleoside-diphosphate reductase alpha chain: nrdE; ribonucleoside-diphosphate reductase beta chain: nrdF.
(4) dGDP <=> dGTP. ATP + dGDP <=> ADP + dGTP (R01857, EC 2.7.4.6). Catalysed by nucleoside-diphosphate kinase: ndk.
(5) New starting compound: CDP => dCDP. dCDP + Thioredoxin disulfide + H2O <=> Thioredoxin + CDP (R02024, EC 1.17.4.1). Catalysed by ribonucleoside-diphosphate reductase alpha chain: nrdE; ribonucleoside-diphosphate reductase beta chain: nrdF.
(6) dCDP <=> dCTP. ATP + dCDP <=> ADP + dCTP (R02326, EC 2.7.4.6). Catalysed by nucleoside-diphosphate kinase: ndk.
(7) New starting compound: UDP <=> dUDP. dUDP + Thioredoxin disulfide + H2O <=> Thioredoxin + UDP (R02018, EC 1.17.4.1). Catalysed by ribonucleoside-diphosphate reductase alpha chain: nrdE; ribonucleoside-diphosphate reductase beta chain: nrdF.
(8) dUDP <=> dUTP. ATP + dUDP <=> ADP + dUTP (R02331, EC 2.7.4.6). Catalysed by nucleoside-diphosphate kinase: ndk.

Pyrimidine deoxyribonucleotide biosynthesis, UDP => dTTP (module M00938, complete in this genome):
(1) UDP <=> dUDP. Reaction R02018 (nrdE, nrdF), as in step 7 of module M00053.
(2) dUDP <=> dUTP. Reaction R02331 (ndk), as in step 8 of module M00053.
(3) dUTP => dUMP. dUTP + H2O <=> dUMP + Diphosphate (R02100, EC 3.6.1.23). Catalysed by dUTP diphosphatase: dut (SOY78_05870).
(4) dUMP => dTMP. Reaction R02101 or R06613.
(5) dTMP => dTDP. ATP + dTMP <=> ADP + dTDP (R02094, EC 2.7.4.9). Catalysed by dTMP kinase: tmk (SOY78_10895).
(6) dTDP <=> dTTP. ATP + dTDP <=> ADP + dTTP (R02093, EC 2.7.4.6). Catalysed by nucleoside-diphosphate kinase: ndk.

Adenine ribonucleotide biosynthesis, IMP => ADP,ATP (module M00049, complete in this genome):
(1) IMP => N6-(1,2-Dicarboxyethyl)-AMP. Reaction R01135.
(2) N6-(1,2-Dicarboxyethyl)-AMP => AMP. N6-(1,2-Dicarboxyethyl)-AMP <=> Fumarate + AMP (R01083, EC 4.3.2.2). Catalysed by adenylosuccinate lyase: purB (SOY78_02380).
(3) AMP <=> ADP. ATP + AMP <=> 2 ADP (R00127, EC 2.7.4.3). Catalysed by adenylate kinase: SOY78_03990.
(4) ADP <=> ATP. ATP + NDP <=> ADP + Nucleoside triphosphate (R00331, EC 2.7.4.6). Catalysed by nucleoside-diphosphate kinase: ndk.

Guanine ribonucleotide biosynthesis, IMP => GDP,GTP (module M00050, partly present):
(1) IMP => Xanthosine 5'-phosphate. Reaction R01130.
(2) Xanthosine 5'-phosphate => GMP. ATP + Xanthosine 5'-phosphate + Ammonia <=> AMP + Diphosphate + GMP (R01230, EC 6.3.5.2). Catalysed by GMP synthase (glutamine-hydrolysing): guaA (SOY78_04315). Alternatively: ATP + Xanthosine 5'-phosphate + L-Glutamine + H2O <=> AMP + Diphosphate + GMP + L-Glutamate (R01231, EC 6.3.5.2). Catalysed by GMP synthase (glutamine-hydrolysing): guaA.
(3) GMP <=> GDP. ATP + GMP <=> ADP + GDP (R00332, EC 2.7.4.8). Catalysed by guanylate kinase: gmk (SOY78_06190).
(4) GDP <=> GTP. ATP + GDP <=> ADP + GTP (R00330, EC 2.7.4.6). Catalysed by nucleoside-diphosphate kinase: ndk.

Pyrimidine ribonucleotide biosynthesis, UMP => UDP/UTP,CDP/CTP (module M00052, partly present):
(1) UMP <=> UDP. ATP + UMP <=> ADP + UDP (R00158, EC 2.7.4.22). Catalysed by uridylate kinase: pyrH (SOY78_09230).
(2) UDP <=> UTP. ATP + UDP <=> ADP + UTP (R00156, EC 2.7.4.6). Catalysed by nucleoside-diphosphate kinase: ndk.
(3) UTP => CTP. Reaction R00571 or R00573.
(4) CTP <=> CDP. ATP + CDP <=> ADP + CTP (R00570, EC 2.7.4.6). Catalysed by nucleoside-diphosphate kinase: ndk.

Further reactions:
* Adenosine => Inosine. Adenosine + H2O <=> Inosine + Ammonia (R01560, EC 3.5.4.4). Catalysed by adenosine deaminase: SOY78_10280.
* Hypoxanthine => IMP. IMP + Diphosphate <=> Hypoxanthine + 5-Phospho-alpha-D-ribose 1-diphosphate (R01132, EC 2.4.2.8). Catalysed by hypoxanthine phosphoribosyltransferase: hpt (SOY78_00570).
* Guanine => GMP. GMP + Diphosphate <=> Guanine + 5-Phospho-alpha-D-ribose 1-diphosphate (R01229, EC 2.4.2.8). Catalysed by hypoxanthine phosphoribosyltransferase: hpt.
* dGMP <=> dGDP. ATP + dGMP <=> ADP + dGDP (R02090, EC 2.7.4.8). Catalysed by guanylate kinase: gmk.
* Uracil => UMP. UMP + Diphosphate <=> Uracil + 5-Phospho-alpha-D-ribose 1-diphosphate (R00966, EC 2.4.2.9). Catalysed by uracil phosphoribosyltransferase: upp (SOY78_11010); pyrimidine operon attenuation protein / uracil phosphoribosyltransferase: pyrR (SOY78_06150).
* CMP <=> CDP. ATP + CMP <=> ADP + CDP (R00512, EC 2.7.4.25). Catalysed by CMP/dCMP kinase: cmk (SOY78_05415).
* dUMP => dUDP. ATP + dUMP <=> ADP + dUDP (R02098, EC 2.7.4.9). Catalysed by dTMP kinase: tmk.
* dCMP <=> dCDP. ATP + dCMP <=> ADP + dCDP (R01665, EC 2.7.4.25). Catalysed by CMP/dCMP kinase: cmk.
* dCTP => dUTP. dCTP + H2O <=> dUTP + Ammonia (R02325, EC 3.5.4.13). Catalysed by dCTP deaminase: dcd (SOY78_03055).
* Xanthine => Xanthosine 5'-phosphate. Xanthosine 5'-phosphate + Diphosphate <=> Xanthine + 5-Phospho-alpha-D-ribose 1-diphosphate (R02142, EC 2.4.2.8). Catalysed by hypoxanthine phosphoribosyltransferase: hpt.
* dIDP <=> dITP. ATP + dIDP <=> ADP + dITP (R03530, EC 2.7.4.6). Catalysed by nucleoside-diphosphate kinase: ndk.
* IDP <=> ITP. ATP + IDP <=> ADP + ITP (R00722, EC 2.7.4.6). Catalysed by nucleoside-diphosphate kinase: ndk.
* dAMP <=> dADP. ATP + dAMP <=> ADP + dADP (R01547, EC 2.7.4.3). Catalysed by adenylate kinase: SOY78_03990.
* Deoxyadenosine => Deoxyinosine. Deoxyadenosine + H2O <=> Deoxyinosine + Ammonia (R02556, EC 3.5.4.4). Catalysed by adenosine deaminase: SOY78_10280.

Modules complete in this genome:
* Adenine ribonucleotide biosynthesis, IMP => ADP,ATP (M00049)
* Deoxyribonucleotide biosynthesis, ADP/GDP/CDP/UDP => dATP/dGTP/dCTP/dUTP (M00053)
* Pyrimidine deoxyribonucleotide biosynthesis, UDP => dTTP (M00938)
